iZM4_478 (cnapy-org/CNApy-projects), a genome-scale metabolic model of Zymomonas mobilis subsp. mobilis ZM4 = ATCC 31821: subsystems with one or two reactions
The model file names no subsystems; reactions are grouped by the subsystem or pathway that their identifiers have in BiGG, VMH, KEGG or MetaCyc, so a group may be only a fragment of its pathway.

Glycine, serine and threonine metabolism
- Glycine + H+ + Succinyl-CoA → 5-Amino-4-oxopentanoate + CO2 + Coenzyme A in the cytoplasm. 5 aminolevulinate synthase (EC 2.3.1.37), encoded by ZMO1198.

Urea cycle/amino group metabolism
- L-Arginine + H2O → Ornithine + Urea in the cytoplasm. arginase (EC 3.5.3.1), encoded by ZMO0432.

Alanine, aspartate and glutamate metabolism
- L-Aspartate + H+ → L-Alanine + CO2 in the cytoplasm. aspartate 4-decarboxylase (EC 4.1.1.12), encoded by ZMO1682.

Biomass and maintenance functions
- ATP + H2O → ADP + H+ + Phosphate in the cytoplasm. ATP maintenance requirement (EC 3.6.1.15, 3.6.1.3, 3.6.1.5), no gene assigned.

Oxidative Phosphorylation
- ADP [cytoplasm] + 4 H+ [periplasm] + Phosphate [cytoplasm] ⇌ ATP [cytoplasm] + H2O [cytoplasm] + 3 H+ [cytoplasm]. ATP synthase (four protons for one ATP) (periplasm) (EC 3.6.3.14), encoded by ZMO0671 and ZMO0669 and ZMO0668 and ZMO0667 and ZMO0242 and ZMO0241 and ZMO0240 and ZMO0239 and ZMO0238.
- H+ + Nicotinamide adenine dinucleotide phosphate - reduced + Oxidized thioredoxin → Nicotinamide adenine dinucleotide phosphate + Reduced thioredoxin in the cytoplasm. thioredoxin reductase (NADPH) (EC 1.8.1.9), encoded by ZMO1097 and ZMO1142.

Biotin metabolism
- ATP + Biotin + H+ ⇌ Biotinyl-5'-AMP + Diphosphate in the cytoplasm. Biotin acetyl CoA carboxylase ligase (EC 6.3.4.15), encoded by ZMO1868.

Fatty acid synthesis
- S-Adenosyl-L-methionine + cis-octadec-11-enoyl-[acyl-carrier protein] (n-C18:1) ⇌ 19 carbon cyclopropane-ACP + S-Adenosyl-L-homocysteine + H+ in the cytoplasm. 19 carbon cyclopropane-ACP synthase, no gene assigned.

Polyamine metabolism
- N-Carbamoylputrescine + H2O + 2 H+ → CO2 + Ammonium + Putrescine in the cytoplasm. N-carbamoylputrescine amidase (EC 3.5.1.53), encoded by ZMO1370.

Polyprenyl Metabolism
- Farnesyl diphosphate + 7 Isopentenyl diphosphate → all-trans-decaprenyl diphosphate + 7 Diphosphate in the cytoplasm. decaprenyl pyrophosphate synthase (EC 2.5.1.91), encoded by ZMO0564.

Iron uptake and metabolism
- 2 flavodoxin semi oxidized + Nicotinamide adenine dinucleotide phosphate - reduced → 2 Flavodoxin reduced + H+ + Nicotinamide adenine dinucleotide phosphate in the cytoplasm. flavodoxin reductase (NADPH), encoded by ZMO1753 and ZMO1851.

Photosynthesis
- Ferredoxin (reduced form 4:2) + H+ + Nicotinamide adenine dinucleotide phosphate ⇌ Ferredoxin (oxidized form 4:2) + Nicotinamide adenine dinucleotide phosphate - reduced in the cytoplasm. ferredoxin-NADP reductase (EC 1.18.1.2), encoded by ZMO1753.

Glyoxylate Metabolism
- Glyoxylate + H+ + Nicotinamide adenine dinucleotide - reduced → Glycolate + Nicotinamide adenine dinucleotide in the cytoplasm. Glycolate dehydrogenase (NAD) (EC 1.1.1.26, 1.1.1.29, 1.1.1.79), encoded by ZMO1883.
- Glyoxylate + H+ + Nicotinamide adenine dinucleotide phosphate - reduced → Glycolate + Nicotinamide adenine dinucleotide phosphate in the cytoplasm. Glycolate dehydrogenase (NADP) (EC 1.1.1.26), encoded by ZMO1883.

Amino Acid Metabolism
- Acetyl-CoA + 2-Oxoglutarate + H2O ⇌ Coenzyme A + H+ + Homocitrate in the cytoplasm. homocitrate synthase (EC 2.3.3.14), encoded by ZMO1835.
- N2-Acetyl-L-ornithine + L-Glutamate ⇌ N-Acetyl-L-glutamate + Ornithine in the cytoplasm. Ornithine transacetylase (EC 2.3.1.35), encoded by ZMO0923.

Butanoate metabolism
- CO2 + H2O ⇌ H+ + Bicarbonate in the cytoplasm. HCO3 equilibration reaction (EC 4.2.1.1), encoded by ZMO1133.

Fructose and mannose metabolism
- GTP + H+ + D-Mannose 1-phosphate → GDP-D-mannose + Diphosphate in the cytoplasm. mannose-1-phosphate guanylyltransferase (EC 2.7.7.13), encoded by ZMO1233.

Mannitol Metabolism
- D-Mannitol + Nicotinamide adenine dinucleotide ⇌ D-Fructose + H+ + Nicotinamide adenine dinucleotide - reduced in the cytoplasm. Mannitol dehydrogenase (fructose) (EC 1.1.1.11, 1.1.1.67), encoded by ZMO1449.
- D-Mannitol + Nicotinamide adenine dinucleotide ⇌ H+ + D-Mannose + Nicotinamide adenine dinucleotide - reduced in the cytoplasm. Mannitol dehydrogenase (EC 1.1.1.255), encoded by ZMO1449.

Other Amino Acid Metabolism
- alpha-Aminopropiononitrile + 2 H2O ⇌ L-Alanine + Ammonium in the cytoplasm. Nitrilase (EC 3.5.5.1), encoded by ZMO1207 or ZMO1439.
- gamma-Amino-gamma-cyanobutanoate + 2 H2O ⇌ L-Glutamate + Ammonium in the cytoplasm. Nitrilase (EC 3.5.5.1), encoded by ZMO1207 or ZMO1439.

Respiration
- ATP + Diphosphate ⇌ ADP + Inorganic triphosphate in the cytoplasm. polyphosphate kinase (EC 2.7.4.1), encoded by ZMO0712.
- ATP + Phosphate ⇌ ADP + Diphosphate in the cytoplasm. polyphosphate kinase (EC 2.7.4.1), encoded by ZMO0712.

Sterol Metabolism
- 2 Farnesyl diphosphate + H+ + Nicotinamide adenine dinucleotide phosphate - reduced → Nicotinamide adenine dinucleotide phosphate + 2 Diphosphate + Squalene in the cytoplasm. Squalene synthase (EC 2.5.1.21), encoded by ZMO0869 or ZMO0870.

Sulfur metabolism
- 5 H+ + 3 Nicotinamide adenine dinucleotide phosphate - reduced + Sulfite → 3 H2O + Hydrogen sulfide + 3 Nicotinamide adenine dinucleotide phosphate in the cytoplasm. sulfite reductase (NADPH2) (EC 1.8.2.2), encoded by ZMO0008 and ZMO0009.

Glycine, serine, alanine, and threonine metabolism
- L-Allo-threonine → Acetaldehyde + Glycine in the cytoplasm. L-allo-Threonine Aldolase (EC 4.1.2.5), encoded by ZMO1201 or ZMO1347.
- L-Threonine → Acetaldehyde + Glycine in the cytoplasm. Threonine aldolase (EC 4.1.2.5), encoded by ZMO1201 or ZMO1347.

Starch and sucrose metabolism
- UDP-D-glucuronate ⇌ UDP-D-galacturonate in the cytoplasm. UDP-glucuronate 4-epimerase (EC 5.1.3.6), encoded by ZMO0941.

Xylose Metabolism
- H+ + Nicotinamide adenine dinucleotide phosphate - reduced + D-Xylose ⇌ Nicotinamide adenine dinucleotide phosphate + Xylitol in the cytoplasm. Xylose reductase (EC 1.1.1.21, 1.1.1.307), encoded by ZMO0976.